1 2 Propanediol Catabolism in an organism or community that the file does not name
Subsystem of NT5026 (franciscozorrilla/melanie_screen_GEMs), a genome-scale metabolic model of an organism or community that the file does not name. It holds 3 reactions and 3 genes.
The model file names no subsystems; reactions are grouped by the subsystem or pathway that their identifiers have in BiGG, VMH, KEGG or MetaCyc, so a group may be only a fragment of its pathway.

reaction | equation | compartment | EC | gene rule | PMID
12PPDRDH: R Propane 1 2 diol dehydratase | (R)-Propane-1,2-diol -> H2O + Propanal | cytosol | - | - | -
ALCD3ir: Alcohol dehydrogenase Propanal | H+ + NADH + Propanal <-> NAD+ + 1-Propanol | cytosol | 1.1.1.202 | NZ_CP022464_2_4666 | -
MMSAD2: Methylmalonate-semialdehyde dehydrogenase (propanol) | CoA + NAD+ + Propanal <-> H+ + NADH + Propanoyl-CoA | cytosol | 1.2.1.87 | NZ_CP022464_2_4667 or NZ_CP022464_2_4672 | -

Genes: NZ_CP022464_2_4666, NZ_CP022464_2_4667, NZ_CP022464_2_4672